One subsystem of Path2Models BMID000000140678, a genome-scale metabolic model of Brevibacillus brevis (strain 47 / JCM 6285 / NBRC 100599): 4 reactions and 3 genes.
The model assigns no subsystems; reactions are grouped by the KEGG pathway of their KEGG reaction, so a group may be only a fragment of its pathway. Arrows are two-way because the pipeline did not curate directions.

1. 3-methylcrotonyl-CoA:acetyl-CoA C-acyltransferase, EC 2.3.1.16
   CoA + 5-methyl-3-oxo-4-hexenoyl-CoA <=> acetyl-CoA(4-) + 3-methylbut-2-enoyl-CoA  (intracellular)
   Genes: BBR47_48980

2. 7-methyl-3-oxo-6-octenoyl-CoA:acetyl-CoA C-acyltransferase, EC 2.3.1.-, 2.3.1.16
   CoA + 7-methyl-3-oxooct-6-enoyl-CoA OK <=> acetyl-CoA(4-) + 5-methylhex-4-enoyl-CoA  (intracellular)
   Genes: BBR47_48980

3. 3-hydroxy-5-methylhex-4-enoyl-CoA hydro-lyase, EC 4.2.1.-, 4.2.1.17
   H2O + (2E)-5-methylhexa-2,4-dienoyl-CoA <=> 3-hydroxy-5-methylhex-4-enoyl-CoA  (intracellular)
   Genes: BBR47_50020

4. 3-hydroxy-3-(4-methylpent-3-en-1-yl)glutaryl-CoA acetate-lyase (7-methyl-3-oxooct-6-enoyl-CoA-forming), EC 4.1.3.26, 4.1.3.4
   4 H(+) + acetate + 7-methyl-3-oxooct-6-enoyl-CoA OK <=> 4 H(+) + 3-hydroxy-3-(4-methylpent-3-en-1-yl)glutaryl-CoA(5-)  (intracellular)
   Genes: BBR47_38570

Subsystem: Geraniol degradation